filtered-Reactions.tbl (DriesClose/Validation-PaRMMoSaHN): D-sorbitol degradation I
Organism: an organism or community that the file does not name
5 reactions and 2 genes.

reaction | equation | compartment | EC | gene rule | PMID
D-Glucitol:NAD+ 2-oxidoreductase | NAD + Sorbitol <=> H+ + NADH + D-Fructose | cytosol | 1.1.1.14 | KDHFCO_08515 | -
ATP:D-fructose 6-phosphotransferase | ATP + D-Fructose => H+ + ADP + D-fructose-6-phosphate | cytosol | 2.7.1.4 | KDHFCO_05280 | -
ATP:D-fructose 6-phosphotransferase | ATP + D-Fructose => H+ + ADP + 6-O-phosphonato-beta-D-fructofuranose | cytosol | 2.7.1.4 | KDHFCO_05280 | -
L-iditol:NAD+ 2-oxidoreductase | NAD + L-Iditol <=> H+ + NADH + L-Sorbose | cytosol | 1.1.1.14 | KDHFCO_08515 | -
ATP:D-fructose 6-phosphotransferase | ATP + FRUCTOSE => H+ + ADP + 6-O-phosphonato-beta-D-fructofuranose | cytosol | 2.7.1.4 | KDHFCO_05280 | -

Genes: KDHFCO_05280, KDHFCO_08515